SRR9205533.asm1 (Gibbons-Lab/2021_microbiome_course_data): Alternate Carbon Metabolism
Organism: an organism or community that the file does not name
91 reactions and 75 genes.
The model file names no subsystems; reactions are grouped by the subsystem or pathway that their identifiers have in BiGG, VMH, KEGG or MetaCyc, so a group may be only a fragment of its pathway.

reaction | equation | compartment | EC | gene rule | PMID
S-Propane-1,2-diol facilitated transport | (S)-Propane-1,2-diol [extracellular space] <=> (S)-Propane-1,2-diol [cytosol] | several | - | - | -
Lacaldehyde reductase (S-propane-1,2-diol forming) | H+ + L-Lactaldehyde + NADH <=> (S)-Propane-1,2-diol + NAD+ | cytosol | 1.1.1.77 | k141_54_256 | -
Propanediol dehydratase | (S)-Propane-1,2-diol => H2O + Propanal | cytosol | 4.2.1.28 | - | -
Aldehyde dehydrogenase (propanal, NADP) | H2O + NADP+ + Propanal => 2 H+ + NADPH + Propionate (n-C3:0) | cytosol | - | k141_11_30 | -
Acetate-CoA ligase (ADP-forming) | ATP + CoA + Propionate (n-C3:0) => ADP + Phosphate + Propanoyl-CoA | cytosol | 6.2.1.13 | k141_4_53 | -
Propanoyl-CoA: succinate CoA-transferase | Propanoyl-CoA + Succinate => Propionate (n-C3:0) + Succinyl-CoA | cytosol | 2.8.3.1 | k141_55_473 | -
Propionate kinase | ADP + Propanoyl phosphate <=> ATP + Propionate (n-C3:0) | cytosol | 2.7.2.15 | k141_9_61 | -
Methylmalonyl-CoA mutase | Succinyl-CoA => (S)-Methylmalonyl-CoA | cytosol | - | k141_11_29 | -
Methylmalonyl-CoA decarboxylase | H+ + (S)-Methylmalonyl-CoA => CO2 + Propanoyl-CoA | cytosol | 4.1.1.41, 4.1.1.9 | k141_40_104 | -
Phosphate acetyltransferase | Phosphate + Propanoyl-CoA => CoA + Propanoyl phosphate | cytosol | 2.3.1.222, 2.3.1.8 | k141_38_40 | -
Methylmalonyl-CoA epimerase | (R)-Methylmalonyl-CoA <=> (S)-Methylmalonyl-CoA | cytosol | 5.1.99.1 | k141_40_105 | -
Methylmalonyl-CoA mutase | Succinyl-CoA => (R)-Methylmalonyl-CoA | cytosol | 5.4.99.2 | k141_11_29 or (k141_11_28 and k141_11_29) | -
3-oxoacid CoA-transferase (Succinyl-CoA: 3-methylbutanoate) | 3-Methylbutanoic acid + Succinyl-CoA <=> Isovaleryl-CoA + Succinate | cytosol | - | k141_47_4 or k141_55_473 | -
1,3-propanediol dehydrogenase | 3-Hydroxypropanal + H+ + NADPH <=> 1,3-Propanediol + NADP+ | cytosol | - | k141_11_30 | -
Alpha-amylase | 1,4-alpha-D-glucan => Maltohexaose | cytosol | - | k141_54_54 | -
Amylomaltase (maltohexaose) | Maltose + Maltohexaose => D-Glucose + Maltoheptaose | cytosol | 2.4.1.25 | k141_26_20 | -
Maltodextrin glucosidase (maltoheptaose) | H2O + Maltoheptaose => D-Glucose + Maltohexaose | cytosol | 3.2.1.20 | k141_26_10 | -
Maltodextrin glucosidase (maltohexaose) | H2O + Maltohexaose => D-Glucose + Maltopentaose | cytosol | 3.2.1.20 | k141_26_10 | -
Amylomaltase (maltopentaose) | Maltose + Maltopentaose => D-Glucose + Maltohexaose | cytosol | 2.4.1.25 | k141_26_20 | -
Maltodextrin glucosidase (maltopentaose) | H2O + Maltopentaose => D-Glucose + Maltotetraose | cytosol | 3.2.1.20, 3.2.1.74 | k141_26_10 | -
Amylomaltase (maltotetraose) | Maltose + Maltotetraose => D-Glucose + Maltopentaose | cytosol | 2.4.1.25 | k141_26_20 | -
Maltodextrin glucosidase (maltotetraose) | H2O + Maltotetraose => D-Glucose + Maltotriose | cytosol | - | k141_26_10 | -
Amylomaltase (maltotriose) | Maltose + Maltotriose => D-Glucose + Maltotetraose | cytosol | 2.4.1.25 | k141_26_20 | -
Maltodextrin glucosidase (maltotriose) | H2O + Maltotriose => D-Glucose + Maltose | cytosol | 3.2.1.20 | k141_26_10 or k141_54_330 | -
Maltose trehalose isomerase | Trehalose <=> Maltose | cytosol | 5.4.99.16 | k141_26_12 | -
N-acetylmuramate 6-phosphate hydrolase | N-acetylmuramate 6-phosphate + H2O => N-Acetyl-D-glucosamine 6-phosphate + D-Lactate | cytosol | 4.2.1.126 | k141_11_24 | -
N-acetylmannosamine 6-phosphate epimerase | N-Acetyl-D-mannosamine 6-phosphate <=> N-Acetyl-D-glucosamine 6-phosphate | cytosol | 5.1.3.9 | - | -
Alcohol dehydrogenase (methanol) | Methanol + NAD+ <=> Formaldehyde + H+ + NADH | cytosol | 1.1.1.244 | k141_29_23 or k141_54_256 | -
Alcohol dehydrogenase (glycerol) | D-Glyceraldehyde + H+ + NADH <=> Glycerol + NAD+ | cytosol | 1.1.1.21, 1.1.1.72 | k141_4_139 or k141_54_256 | -
Glycerol kinase | ATP + Glycerol => ADP + Glycerol 3-phosphate + H+ | cytosol | 2.7.1.30 | k141_63_76 | -
Glycerol-3-phosphate dehydrogenase (NADP) | Glycerol 3-phosphate + NADP+ <=> Dihydroxyacetone phosphate + H+ + NADPH | cytosol | 1.1.1.94 | k141_4_6 | -
Alkaline phosphatase | Dihydroxyacetone phosphate + H2O => Dihydroxyacetone + Phosphate | cytosol | 3.1.3.1, 3.1.3.2 | k141_28_44 or k141_40_20 or k141_51_8 | -
Dihydroxyacetone phosphotransferase | Dihydroxyacetone + Phosphoenolpyruvate => Dihydroxyacetone phosphate + Pyruvate | cytosol | 2.7.1.121 | k141_56_62 or (k141_56_61 and k141_56_62) | -
Rhamnulose-1-phosphate aldolase | L-Rhamnulose 1-phosphate <=> Dihydroxyacetone phosphate + L-Lactaldehyde | cytosol | 4.1.2.19 | k141_54_254 or k141_54_258 | -
Tagatose-bisphosphate aldolase | D-Tagatose 1,6-biphosphate <=> Dihydroxyacetone phosphate + Glyceraldehyde 3-phosphate | cytosol | 4.1.2.40 | k141_55_213 | -
Alcohol dehydrogenase (butanol) | Butanol + NAD+ <=> Butanal + H+ + NADH | cytosol | 1.1.1.- | k141_54_256 | -
Aldehyde dehydrogenase (butanal, NAD) | Butanal + H2O + NAD+ => Butyrate (n-C4:0) + 2 H+ + NADH | cytosol | - | - | -
N-acetyl-D-mannosamine kinase | N-Acetyl-D-mannosamine + ATP => N-Acetyl-D-mannosamine 6-phosphate + ADP + H+ | cytosol | 2.7.1.60 | k141_55_123 | -
L-arabinose isomerase | L-Arabinose <=> L-Ribulose | cytosol | 5.3.1.4, 5.3.1.5 | - | -
L-ribulokinase (L-ribulose) | ATP + L-Ribulose => ADP + H+ + L-Ribulose 5-phosphate | cytosol | 2.7.1.16 | k141_63_147 | -
L-ribulose-phosphate 4-epimerase | L-Ribulose 5-phosphate <=> D-Xylulose 5-phosphate | cytosol | 5.1.3.4 | k141_38_17 | -
6-phospho-beta-glucosidase | 6-Phospho-beta-D-glucosyl-(1,4)-D-glucose + H2O => D-Glucose 6-phosphate + D-Glucose | cytosol | - | - | -
Phosphoglucomutase | D-Glucose 1-phosphate <=> D-Glucose 6-phosphate | cytosol | 5.4.2.2, 5.4.2.5, 5.4.2.8 | k141_40_20 or k141_40_61 or k141_63_187 or k141_63_22 | -
3,5-cyclic-nucleotide phosphodiesterase | Cyclic diguanosine monophosphate + H2O => 5-Phosphoguanylyl(3->5)guanosine + H+ | cytosol | - | k141_46_54 or k141_46_67 or k141_55_114 or k141_55_122 | -
D(-)-tartrate dehydratase | D-tartrate => H2O + Oxaloacetate | cytosol | 4.2.1.81 | k141_55_214 | -
D-fructose 1-phosphate phosphatase | D-Fructose 1-phosphate + H2O => D-Fructose + Phosphate | cytosol | - | k141_40_20 | -
Hexokinase (D-fructose:ATP) | ATP + D-Fructose => ADP + D-Fructose 6-phosphate + H+ | cytosol | 2.7.1.1, 2.7.1.4 | k141_4_107 or k141_55_123 or k141_55_147 or k141_55_38 | -
D-fructose 6-phosphate phosphatase | D-Fructose 6-phosphate + H2O => D-Fructose + Phosphate | cytosol | - | k141_40_20 | -
Mannitol-1-phosphate 5-dehydrogenase | D-Mannitol 1-phosphate + NAD+ <=> D-Fructose 6-phosphate + H+ + NADH | cytosol | 1.1.1.17 | k141_63_15 | -
Mannose-6-phosphate isomerase | D-Mannose 6-phosphate <=> D-Fructose 6-phosphate | cytosol | 5.3.1.8 | k141_26_24 or k141_29_53 | -
Sorbitol-6-phosphate dehydrogenase | NAD+ + D-Sorbitol 6-phosphate <=> D-Fructose 6-phosphate + H+ + NADH | cytosol | 1.1.1.140 | - | -
Beta-fructofuranosidase | H2O + Sucrose 6-phosphate => D-Fructose + D-Glucose 6-phosphate | cytosol | 3.2.1.26 | - | -
Fructose-1-phosphate kinase | ATP + D-Fructose 1-phosphate => ADP + D-Fructose 1,6-bisphosphate + H+ | cytosol | 2.7.1.56 | k141_55_147 | -
Glucosamine-6-phosphate deaminase | D-Glucosamine 6-phosphate + H2O => D-Fructose 6-phosphate + Ammonium | cytosol | 3.5.99.6 | k141_29_56 or k141_29_57 | -
Aldose-1-epimerase | Beta D-Galactose => D-Galactose | periplasm | 5.1.3.3 | k141_47_22 | -
A-galactosidase (melibiose) | H2O + Melibiose => D-Galactose + D-Glucose | cytosol | 3.2.1.22 | k141_54_235 | -
Galactokinase | ATP + D-Galactose <=> ADP + Alpha-D-Galactose 1-phosphate + H+ | cytosol | 2.7.1.6 | k141_38_6 | -
Galactitol-1-phosphate dehydrogenase | Galactitol 1-phosphate + NAD+ <=> H+ + NADH + D-Tagatose 6-phosphate | cytosol | 1.1.1.251 | - | -
Phosphofructokinase | ATP + D-Tagatose 6-phosphate => ADP + H+ + D-Tagatose 1,6-biphosphate | cytosol | 2.7.1.11, 2.7.1.144, 2.7.1.56 | k141_40_144 or k141_4_108 | -
Glycolate oxidase | Glycolate + Ubiquinone-8 => Glyoxylate + Ubiquinol-8 | cytosol | - | - | -
Glycolate oxidase | Glycolate + Menaquinone 8 => Glyoxylate + Menaquinol 8 | cytosol | - | - | -
Hydroxypyruvate isomerase | Hydroxypyruvate <=> 2-Hydroxy-3-oxopropanoate | cytosol | 5.3.1.22 | - | -
Tartronate semialdehyde reductase | 2-Hydroxy-3-oxopropanoate + H+ + NADH <=> (R)-Glycerate + NAD+ | cytosol | 1.1.1.60 | - | -
Hydroxypyruvate reductase (NADH) | H+ + Hydroxypyruvate + NADH => (R)-Glycerate + NAD+ | cytosol | 1.1.1.26, 1.1.1.29, 1.1.1.81 | k141_40_55 or k141_4_44 or k141_55_322 or k141_63_116 | -
Hydroxypyruvate reductase (NADPH) | H+ + Hydroxypyruvate + NADPH => (R)-Glycerate + NADP+ | cytosol | 1.1.1.79, 1.1.1.81 | k141_63_116 | -
Myo-Inositol:oxygen oxidoreductase | Myo-Inositol + O2 <=> D-Glucuronate + H2O + H+ | cytosol | 1.13.99.1 | - | -
B-galactosidase | H2O + Lactose => D-Galactose + D-Glucose | cytosol | 3.2.1.108, 3.2.1.23 | k141_54_323 or k141_66_68 | -
B-galactosidase | H2O + Lactose => D-Galactose + D-Glucose | periplasm | 3.2.1.108, 3.2.1.23 | k141_55_175 or k141_66_69 | -
Lyxose isomerase | L-Lyxose => L-Xylulose | cytosol | 5.3.1.- | k141_54_257 | -
L-xylulokinase | ATP + L-Xylulose => ADP + H+ + L-Xylulose 5-phosphate | cytosol | 2.7.1.53 | k141_63_147 | -
L-xylulose 5-phosphate 3-epimerase | L-Xylulose 5-phosphate => L-Ribulose 5-phosphate | cytosol | 5.-.-.-, 5.1.3.22 | - | -
2-Oxobutanoate formate lyase | 2-Oxobutanoate + CoA => Formate + Propanoyl-CoA | cytosol | 2.3.1.54 | k141_47_17 or k141_47_18 or k141_55_156 or (k141_47_17 and k141_47_18) or (k141_47_18 and k141_55_155) or (k141_55_155 and k141_55_156) | -
Phosphomannomutase | D-Mannose 1-phosphate <=> D-Mannose 6-phosphate | cytosol | 5.4.2.8 | k141_63_187 or k141_63_22 | -
Propane-1,2-diol:NADP+ 1-oxidoreductase | H+ + D-Lactaldehyde + NADPH => (R)-Propane-1,2-diol + NADP+ | cytosol | 1.1.1 | k141_54_372 or k141_63_113 | -
Phosphopentomutase | Alpha-D-Ribose 1-phosphate <=> Alpha-D-Ribose 5-phosphate | cytosol | 5.4.2.2, 5.4.2.7 | k141_63_187 or k141_63_22 | -
Phosphopentomutase 2 (deoxyribose) | 2-Deoxy-D-ribose 1-phosphate <=> 2-Deoxy-D-ribose 5-phosphate | cytosol | 5.4.2.7 | - | -
Deoxyribose-phosphate aldolase | 2-Deoxy-D-ribose 5-phosphate => Acetaldehyde + Glyceraldehyde 3-phosphate | cytosol | 4.1.2.4 | k141_55_57 | -
Aldehyde dehydrogenase (acetaldehyde, NADP) | Acetaldehyde + H2O + NADP+ => Acetate + 2 H+ + NADPH | cytosol | 1.2.1.-, 1.2.1.4, 1.2.1.5 | k141_11_30 | -
L-rhamnose isomerase | L-Rhamnose <=> L-Rhamnulose | cytosol | 5.3.1.14 | k141_54_257 | -
Rhamnulokinase | ATP + L-Rhamnulose => ADP + H+ + L-Rhamnulose 1-phosphate | cytosol | 2.7.1.5 | k141_54_258 | -
Ribulose-5-Phosphate Phosphatase | H2O + D-Ribulose 5-phosphate => Phosphate + D-Ribulose | cytosol | - | k141_40_20 | -
Sucrose hydrolyzing enzyme | H2O + Sucrose => D-Fructose + D-Glucose | cytosol | 2.4.1.10, 2.4.1.4, 2.4.1.9, 3.2.1.10, 3.2.1.20, 3.2.1.26, 3.2.1.48 | k141_26_10 or k141_26_11 | -
Trehalose-6-phosphate hydrolase | H2O + Alpha,alpha'-Trehalose 6-phosphate => D-Glucose 6-phosphate + D-Glucose | cytosol | 3.2.1.122, 3.2.1.93 | k141_26_10 or k141_26_12 | -
Trehalose-phosphatase | H2O + Alpha,alpha'-Trehalose 6-phosphate => Phosphate + Trehalose | cytosol | 3.1.3.12 | k141_9_61 | -
UDPglucose 4-epimerase | UDPglucose <=> UDPgalactose | cytosol | 5.1.3.2 | k141_46_51 or k141_54_139 or k141_54_399 | -
Acyl-CoA dehydrogenase (pentanoyl-CoA) | FAD + Pentanoyl-CoA <=> FADH2 + Pent-2-enoyl-CoA | cytosol | - | k141_40_154 | -
Xylulokinase | ATP + D-Xylulose => ADP + H+ + D-Xylulose 5-phosphate | cytosol | 2.7.1.17 | k141_63_147 | -
Gluconokinase | ATP + D-Gluconate => 6-Phospho-D-gluconate + ADP + H+ | cytosol | 2.7.1.12 | k141_63_147 | -
Phosphogluconate phosphatase | 6-Phospho-D-gluconate + H2O => D-Gluconate + Phosphate | cytosol | - | k141_40_20 | -
Phenylacetate-CoA ligase | ATP + CoA + Phenylacetic acid => AMP + Phenylacetyl-CoA + Diphosphate | cytosol | 6.2.1.30 | k141_54_313 | -
Phenylacetyl-CoA thioesterase | H2O + Phenylacetyl-CoA => CoA + H+ + Phenylacetic acid | cytosol | - | - | -